One subsystem of 2702.481 (emmamglass/bacterialvaginosis_interactions), a genome-scale metabolic model of Gardnerella vaginalis: 7 reactions and 4 genes.
The model file names no subsystems; reactions are grouped by the subsystem or pathway that their identifiers have in BiGG, VMH, KEGG or MetaCyc, so a group may be only a fragment of its pathway.
Gene identifiers with a prefix, such as gvh:HMPREF9231_0222, appear to be sequence matches in KEGG and can belong to other species.

reaction | equation | compartment | EC | gene rule | PMID
Tyrosine Transaminase | 2-Oxoglutarate + L-Tyrosine ⇌ p-hydroxyphenylpyruvate + L-Glutamate | cytosol | 2.6.1.1, 2.6.1.5, 2.6.1.57 | gvh:HMPREF9231_0222 or gvg:HMPREF0421_20325 | -
R08774 | 2-Polyprenyl-6-methoxy-1,4-benzoquinone + S-Adenosyl-L-methionine ⇌ 2-Polyprenyl-3-methyl-6-methoxy-1,4-benzoquinone + S-Adenosyl-homocysteine + H+ | cytosol | 2.1.1.201 | limn:HKT17_03515 | -
S-Adenosyl-L-Methione:Demethylmenaquinone Methyltransferase | 2dmmq7 + S-Adenosyl-L-methionine ⇌ mql7 + S-Adenosyl-homocysteine + H+ | cytosol | 2.1.1.163 | limn:HKT17_03515 | -
S-adenosyl-L-methione:demethylmenaquinol methyltransferase | Demethylmenaquinol + S-Adenosyl-L-methionine ⇌ Menaquinol + S-Adenosyl-homocysteine + H+ | cytosol | 2.1.1.163 | limn:HKT17_03515 | -
rxn03397_c | 2-Octaprenyl-6-methoxy-1,4-benzoquinone + S-Adenosyl-L-methionine → 2-Octaprenyl-3-methyl-6-methoxy-1,4-benzoquinone + S-Adenosyl-homocysteine + H+ | cytosol | 2.1.1.201 | limn:HKT17_03515 | -
rxn04673 | 1-4-Dihydroxy-2-naphthoate + Phytyl diphosphate → Demethylphylloquinone + CO2 + PPi + 2 H+ | cytosol | 2.5.1.- | gvh:HMPREF9231_0993 | -
rxn04674 | Demethylphylloquinone + S-Adenosyl-L-methionine → Vitamin K1 + S-Adenosyl-homocysteine + H+ | cytosol | 2.1.1.163 | limn:HKT17_03515 | -

Subsystem: Ubiquinone and other terpenoid-quinone biosynthesis